# Cationic antimicrobial peptide (CAMP) resistance - Treponema pallidum subsp. pallidum DAL-1
KEGG pathway tpu01503
Organism: Treponema pallidum subsp. pallidum DAL-1 (Prokaryotes > Bacteria > Spirochaetota > Treponema)
Genes are placed on KEGG's reference pathway by orthology. The organism may not use every step.
Class: Human Diseases > Drug resistance: antimicrobial

## Genes
  amiC (TPADAL_0247): N-acetylmuramoyl-L-alanine amidase [K01448; EC 3.5.1.28]
  TPADAL_0947: peptidylprolyl isomerase [K03767; EC 5.2.1.8]
  macA (TPADAL_0965): membrane-fusion protein [K03585]
